Cardiolipin Biosynthesis CL(12:0/a-13:0/i-22:0/24:0) (PW268263)

Organism: Mus musculus
Category: Metabolic
Propagated by homology from PW193773

Summary
Cardiolipin (CL) is an important component of the inner mitochondrial membrane where it constitutes about 20% of the total lipid composition. It is essential for the optimal function of numerous enzymes that are involved in mitochondrial energy metabolism (Wikipedia). Cardiolipin biosynthesis occurs mainly in the mitochondria, but there also exists an alternative synthesis route for CDP-diacylglycerol that takes place in the endoplasmic reticulum. This second route may supplement this pathway. All membrane-localized enzymes are coloured dark green in the image. First, dihydroxyacetone phosphate (or glycerone phosphate) from glycolysis is used by the cytosolic enzyme glycerol-3-phosphate dehydrogenase [NAD(+)] to synthesize sn-glycerol 3-phosphate. Second, the mitochondrial outer membrane enzyme glycerol-3-phosphate acyltransferase esterifies an acyl-group to the sn-1 position of sn-glycerol 3-phosphate to form 1-acyl-sn-glycerol 3-phosphate (lysophosphatidic acid or LPA). Third, the enzyme 1-acyl-sn-glycerol-3-phosphate acyltransferase converts LPA into phosphatidic acid (PA or 1,2-diacyl-sn-glycerol 3-phosphate) by esterifying an acyl-group to the sn-2 position of the glycerol backbone. PA is then transferred to the inner mitochondrial membrane to continue cardiolipin synthesis. Fourth, magnesium-dependent phosphatidate cytidylyltransferase catalyzes the conversion of PA into CDP-diacylglycerol. Fifth, CDP-diacylglycerol--glycerol-3-phosphate 3-phosphatidyltransferase synthesizes phosphatidylglycerophosphate (PGP). Sixth, phosphatidylglycerophosphatase and protein-tyrosine phosphatase dephosphorylates PGP to form phosphatidylglycerol (PG). Last, cardiolipin synthase catalyzes the synthesis of cardiolipin by transferring a phosphatidyl group from a second CDP-diacylglycerol to PG. It requires a divalent metal cation cofactor.